Pathway: Penicillin and cephalosporin biosynthesis - Mycobacterium tuberculosis variant bovis BCG Korea 1168P
KEGG pathway mbk00311
Organism: Mycobacterium tuberculosis variant bovis BCG Korea 1168P (Prokaryotes > Bacteria > Actinomycetota > Mycobacterium)
The steps and any description are KEGG's general ones. This genome's genes are matched to them by orthology.
Class: Metabolism > Biosynthesis of other secondary metabolites

Penicillins (Penams) and cephalosporins (cephems) are beta-lactam antibiotics containing 6-aminopenicillanate (6-APA) and 7-aminocephalosporanate (7-ACA) nuclei, respectively. 6-APA and 7-ACA are key intermediates for a variety of semisynthetic penicillin and cephalosporin derivatives. Penicillins are produced only by fungi, while cephalosporins (including cephamycins) are produced by fungi and bacteria. Both antibiotics are synthesized from L-2-aminoadipate, L-cysteine and L-valine through a common pathway. It starts with the condensation of these three amino acids by the non-ribosomal peptide synthetase to form the tripeptide delta-(L-2-aminoadipyl)-L-cysteinyl-D-valine (ACV). The linear ACV tripeptide is then converted to bicyclic isopenicillin N by isopenicillin N synthase, in which the beta-lactam ring is formed. Isopenicillin N is the branch point of penicillin and cephalosporin pathways.

[Reactions]
  Cephalosporin C => (7R)-7-(5-Carboxy-5-oxopentanoyl)aminocephalosporinate. Cephalosporin C + H2O + Oxygen <=> (7R)-7-(5-Carboxy-5-oxopentanoyl)aminocephalosporinate + Ammonia + Hydrogen peroxide (R07400, EC 1.4.3.3). Catalysed by D-amino-acid oxidase: K60_019970.
  Penicillin => Penicilloic acid. Penicillin + H2O <=> Penicilloic acid (R06363, EC 3.5.2.6). Catalysed by beta-lactamase class A: K60_021480.

[Compounds on the reference map, across all species]
L-Cysteine; L-Valine; Penicillin; Cephalosporin C; L-2-Aminoadipate; 6-Aminopenicillanate; Deacetylcephalosporin C; (7R)-7-(5-Carboxy-5-oxopentanoyl)aminocephalosporinate; delta-(L-2-Aminoadipyl)-L-cysteinyl-D-valine; Isopenicillin N; Penicillin N; Deacetoxycephalosporin C; Cephamycin C; Penicilloic acid; O-Carbamoyl-deacetylcephalosporin C; 7a-Hydroxy-O-carbamoyl-deacetylcephalosporin C; 7-Aminocephalosporanic acid; (7R)-7-(4-Carboxybutanamido)cephalosporanate

[Related pathways]
  Lysine degradation
